De Novo Triacylglycerol Biosynthesis TG(i-21:0/10:0/i-17:0) (SMP0040731, PW041635)

Organism: Homo sapiens
Category: Metabolic

Description
A triglyceride (TG, triacylglycerol, TAG, or triacylglyceride) is an ester derived from glycerol and three fatty acids. Triglycerides are the main constituents of body fat in humans and other animals, as well as vegetable fat. They are also present in the blood to enable the bidirectional transference of adipose fat and blood glucose from the liver, and are a major component of human skin oils. (Wikipedia) De novo biosynthesis of triglycerides is also known as the phosphatidic acid pathway, and it is mainly associated with the liver and adipose tissue. All membrane-localized enzymes are coloured dark green in the image. First, dihydroxyacetone phosphate (or glycerone phosphate) from glycolysis is used by the cytosolic enzyme glycerol-3-phosphate dehydrogenase [NAD(+)] to synthesize sn-glycerol 3-phosphate. Second, the mitochondrial outer membrane enzyme glycerol-3-phosphate acyltransferase esterifies an acyl-group to the sn-1 position of sn-glycerol 3-phosphate to form 1-acyl-sn-glycerol 3-phosphate (lysophosphatidic acid or LPA). The next three steps are localized to the endoplasmic reticulum membrane. The enzyme 1-acyl-sn-glycerol-3-phosphate acyltransferase converts LPA into phosphatidic acid (1,2-diacyl-sn-glycerol 3-phosphate) by esterifying an acyl-group to the sn-2 position of the glycerol backbone. Next, magnesium-dependent phosphatidate phosphatase catalyzes the conversion of phosphatidic acid into diacylglycerol. Last, the enzyme diacylglycerol O-acyltransferase synthesizes triacylglycerol from diacylglycerol and a fatty acyl-CoA.

Proteins
Glycerol-3-phosphate acyltransferase 1, mitochondrial (GPAM, Q9HCL2); Glycerol-3-phosphate dehydrogenase [NAD(+)], cytoplasmic (GPD1, P21695); 1-acyl-sn-glycerol-3-phosphate acyltransferase alpha (AGPAT1, Q99943); Diacylglycerol O-acyltransferase 1 (DGAT1, O75907); Phosphatidate phosphatase LPIN1 (LPIN1, Q14693)

Metabolites
Coenzyme A; DG(i-21:0/10:0/0:0); Decanoyl-CoA; Dihydroxyacetone phosphate; Glycerol 3-phosphate; Hydrogen Ion; Isoheneicosanoyl-CoA; Isoheptadecanoyl-CoA; LPA(i-21:0/0:0); NAD; NADH; PA(i-21:0/10:0); Phosphate; TG(i-21:0/10:0/i-17:0); Water

Reactions
1. NADH + Dihydroxyacetone phosphate + Hydrogen Ion => NAD + Glycerol 3-phosphate; enzyme: Glycerol-3-phosphate dehydrogenase [NAD(+)], cytoplasmic (GPD1)
2. Isoheneicosanoyl-CoA + Glycerol 3-phosphate => Coenzyme A + LPA(i-21:0/0:0); enzyme: Glycerol-3-phosphate acyltransferase 1, mitochondrial (GPAM)
3. LPA(i-21:0/0:0) + Decanoyl-CoA => Coenzyme A + PA(i-21:0/10:0); enzyme: 1-acyl-sn-glycerol-3-phosphate acyltransferase alpha (AGPAT1)
4. PA(i-21:0/10:0) + Water => DG(i-21:0/10:0/0:0) + Phosphate; enzyme: Phosphatidate phosphatase LPIN1 (LPIN1)
5. Isoheptadecanoyl-CoA + DG(i-21:0/10:0/0:0) => Coenzyme A + TG(i-21:0/10:0/i-17:0); enzyme: Diacylglycerol O-acyltransferase 1 (DGAT1)

Linked pathways
Glycolysis via Dihydroxyacetone phosphate

References
PMID 18238778, PMID 21873652, PMID 16214399, PMID 8944226, PMID 24549054, PMID 7772607, PMID 14702039, PMID 17974005